Sulfur metabolism in Burkholderia ubonensis MSMB22
Subsystem of KBase model GCF_000959245.1, a genome-scale metabolic model of Burkholderia ubonensis MSMB22. It holds 4 reactions and 5 genes.
The model file names no subsystems; reactions are grouped by the subsystem or pathway that their identifiers have in BiGG, VMH, KEGG or MetaCyc, so a group may be only a fragment of its pathway.

1. AMP,sulfite:thioredoxin-disulfide oxidoreductase(adenosine-5'-phosphosulfate-forming) (rxn05256_c0), EC 1.8.4.10
   APS + trdrd => AMP + H+ + Sulfite + trdox  (cytosol)
   Genes: BW23_RS26980

2. hydrogen-sulfide:NADP+ oxidoreductase (rxn00623_c0), EC 1.8.1.2, 1.8.2.2
   3 H2O + 3 NADP + H2S <=> 3 NADPH + 3 H+ + Sulfite  (cytosol)
   Genes: BW23_RS09965 and BW23_RS26970

3. adenosine 3',5'-bisphosphate,sulfite:oxidized-thioredoxin oxidoreductase (3'-phosphoadenosine-5'-phosphosulfate -forming) (rxn05239_c0), EC 1.8.4.8
   3-phosphoadenylylsulfate + trdrd => Adenosine 3-5-bisphosphate + H+ + Sulfite + trdox  (cytosol)
   Genes: BW23_RS26980

4. FMNH2-dependent monooxygenase (methanesulfonate) (rxn08468_c0), EC 1.14.14.34
   O2 + FMNH2 + methanesulfonate => H2O + FMN + Formaldehyde + H+ + Sulfite  (cytosol)
   Genes: BW23_RS15775 and BW23_RS08720